Glycolysis / Gluconeogenesis in Ruminococcus champanellensis 18P13 JCM 17042 type strain 18P13
Subsystem of EMBL GEMs Ruminococcus champanellensis 18P13 JCM 17042 type strain 18P13, a genome-scale metabolic model of Ruminococcus champanellensis 18P13 JCM 17042 type strain 18P13. It holds 19 reactions and 25 genes.
The model file names no subsystems; reactions are grouped by the subsystem or pathway that their identifiers have in BiGG, VMH, KEGG or MetaCyc, so a group may be only a fragment of its pathway.

1. Enolase (ENO), EC 4.2.1.11
   D-Glycerate 2-phosphate <-> H2O + Phosphoenolpyruvate  (cytosol)
   Genes: eno

2. Pyruvate kinase (PYK), EC 2.7.1.40
   ADP + H+ + Phosphoenolpyruvate -> ATP + Pyruvate  (cytosol)
   Genes: pyk

3. L-lactate dehydrogenase (LDH_L), EC 1.1.1.27
   L-Lactate + NAD+ <-> H+ + NADH + Pyruvate  (cytosol)
   Genes: RUM_RS09985

4. Glucose 6 phosphate isomerase (G6PI3), EC 5.3.1.9
   Beta D glucose 6 phosphate <-> D-Fructose 6-phosphate  (cytosol)

5. Phosphofructokinase (PFK), EC 2.7.1.11
   ATP + D-Fructose 6-phosphate -> ADP + D-Fructose 1,6-bisphosphate + H+  (cytosol)
   Genes: pfkA or RUM_RS10105 or RUM_RS07000

6. Fructose-bisphosphate aldolase (FBA), EC 4.1.2.13
   D-Fructose 1,6-bisphosphate <-> Dihydroxyacetone phosphate + Glyceraldehyde 3-phosphate  (cytosol)
   Genes: fba

7. Triose-phosphate isomerase (TPI), EC 5.3.1.1
   Dihydroxyacetone phosphate <-> Glyceraldehyde 3-phosphate  (cytosol)
   Genes: tpiA

8. Glyceraldehyde-3-phosphate dehydrogenase (GAPD), EC 1.2.1.59
   Glyceraldehyde 3-phosphate + NAD+ + Phosphate <-> 3-Phospho-D-glyceroyl phosphate + H+ + NADH  (cytosol)
   Genes: gap

9. Phosphoglycerate kinase (PGK), EC 2.7.2.3
   3-Phospho-D-glycerate + ATP <-> 3-Phospho-D-glyceroyl phosphate + ADP  (cytosol)
   Genes: RUM_RS09135 or tpiA

10. Glucose-6-phosphate isomerase (PGI), EC 5.3.1.9
   D-Glucose 6-phosphate <-> D-Fructose 6-phosphate  (cytosol)
   Genes: RUM_RS02320

11. PEPCK re (PEPCK_re), EC 4.1.1.32
   GTP + Oxaloacetate -> CO2 + GDP + Phosphoenolpyruvate  (cytosol)
   Genes: RUM_RS11030

12. Phosphoglycerate mutase (PGM), EC 5.4.2.12
   D-Glycerate 2-phosphate <-> 3-Phospho-D-glycerate  (cytosol)
   Genes: RUM_RS02585 or RUM_RS04005 or RUM_RS07095 or gpmI or RUM_RS08150 or RUM_RS09110

13. Glucose-6-phosphate phosphatase (G6PP), EC 3.1.3.9
   D-Glucose 6-phosphate + H2O -> D-Glucose + Phosphate  (cytosol)
   Genes: RUM_RS03630

14. Hexokinase (D-glucose:ATP) (HEX1), EC 2.7.1.2
   ATP + D-Glucose -> ADP + D-Glucose 6-phosphate + H+  (cytosol)
   Genes: RUM_RS01540

15. 1,4-alpha-glucan branching enzyme (glycogen -> bglycogen) (GLBRAN2), EC 2.4.1.18
   Glycogen -> Branching glycogen  (cytosol)
   Genes: glgB

16. Glycogen phosphorylase (GLCP2), EC 2.4.1.1
   Branching glycogen + Phosphate -> D-Glucose 1-phosphate  (cytosol)
   Genes: RUM_RS11315

17. Glucose-1-phosphate adenylyltransferase (GLGC), EC 2.7.7.27
   ATP + D-Glucose 1-phosphate + H+ -> ADPglucose + Diphosphate  (cytosol)
   Genes: glgD or WP_041326227.1

18. Glycogen synthase (ADPGlc) (GLCS1), EC 2.4.1.21
   ADPglucose -> ADP + Glycogen + H+  (cytosol)
   Genes: WP_081460077.1

19. Glycogen phosphorylase (GLCP)
   Glycogen + Phosphate -> D-Glucose 1-phosphate  (cytosol)
   Genes: glgB or RUM_RS11315

Genes: eno, fba, RUM_RS03630, gap, glgB, RUM_RS11315, WP_081460077.1, glgD, WP_041326227.1, RUM_RS01540, RUM_RS09985, RUM_RS11030, pfkA, RUM_RS10105, RUM_RS07000, RUM_RS02320, RUM_RS09135, tpiA, RUM_RS02585, RUM_RS04005, RUM_RS07095, gpmI, RUM_RS08150, RUM_RS09110, pyk